Thiamine metabolism in Streptococcus equi subsp. zooepidemicus
Subsystem of 40041.89 (emmamglass/Bacterial_Pathogens_GENRE_Database), a genome-scale metabolic model of Streptococcus equi subsp. zooepidemicus. It holds 3 reactions and 3 genes.
The model file names no subsystems; reactions are grouped by the subsystem or pathway that their identifiers have in BiGG, VMH, KEGG or MetaCyc, so a group may be only a fragment of its pathway.
Identifiers like sez:Sez_0259 are KEGG genes, often of other species, which seem to stand in for this genome's matching genes.

1. Rxnqt-4191.D (rxn33098_c), EC 3.1.3.-, 3.1.3.100, 3.1.3.2
   Thiamine phosphate + H2O → Thiamin + Phosphate + H+  (cytosol)
   Genes: sez:Sez_0259 or psuu:Psuf_007680

2. Thiamine Pyrophosphokinase (rxn32226_c), EC 2.7.6.2
   ATP + Thiamin ⇌ AMP + TPP + H+  (cytosol)
   Genes: seq:SZO_16970

3. Thiamin Diphosphate Phosphohydrolase (rxn31790_c), EC 3.6.1.15
   TPP + H2O ⇌ Phosphate + H+ + Thiamine phosphate  (cytosol)
   Genes: sez:Sez_0259 or psuu:Psuf_007680